EMBL GEMs Megasphaera paucivorans DSM 16981: Transport, Inner Membrane
Organism: Megasphaera paucivorans DSM 16981
117 reactions and 51 genes.
The model file names no subsystems; reactions are grouped by the subsystem or pathway that their identifiers have in BiGG, VMH, KEGG or MetaCyc, so a group may be only a fragment of its pathway.

reaction | equation | compartment | EC | gene rule | PMID
1,2 diacylglycerol transport via flipping (periplasm to cytoplasm, n-C16:1) | 1,2-Diacyl-sn-glycerol (dihexadec-9-enoyl, n-C16:1) [periplasm] → 1,2-Diacyl-sn-glycerol (dihexadec-9-enoyl, n-C16:1) [cytosol] | several | - | - | -
1,2 diacylglycerol transport via flipping (periplasm to cytoplasm, n-C18:1) | 1,2-Diacyl-sn-glycerol (dioctadec-11-enoyl, n-C18:1) [periplasm] → 1,2-Diacyl-sn-glycerol (dioctadec-11-enoyl, n-C18:1) [cytosol] | several | - | - | -
2-Acyl-sn-glycero-3-phosphatidate (n-C16:0) transporter via facilitated diffusion (periplasm) | 2-hexadecanoyl-sn-glycerol 3-phosphate [periplasm] → 2-hexadecanoyl-sn-glycerol 3-phosphate [cytosol] | several | - | - | -
2-Acyl-sn-glycero-3-phosphatidate (n-C18:0) transporter via facilitated diffusion (periplasm) | 2-octadecanoyl-sn-glycerol 3-phosphate [periplasm] → 2-octadecanoyl-sn-glycerol 3-phosphate [cytosol] | several | - | - | -
2-Acyl-sn-glycero-3-phosphoethanolamine (n-C14:1) transporter via facilitated diffusion (periplasm) | 2-Acyl-sn-glycero-3-phosphoethanolamine (n-C14:1) [periplasm] → 2-Acyl-sn-glycero-3-phosphoethanolamine (n-C14:1) [cytosol] | several | - | - | -
2-Acyl-sn-glycero-3-phosphoglycerol (n-C12:0) transporter via facilitated diffusion (periplasm) | 2-Acyl-sn-glycero-3-phosphoglycerol (n-C12:0) [periplasm] → 2-Acyl-sn-glycero-3-phosphoglycerol (n-C12:0) [cytosol] | several | - | - | -
2-Acyl-sn-glycero-3-phosphoglycerol (n-C14:0) transporter via facilitated diffusion (periplasm) | 2-Acyl-sn-glycero-3-phosphoglycerol (n-C14:0) [periplasm] → 2-Acyl-sn-glycero-3-phosphoglycerol (n-C14:0) [cytosol] | several | - | - | -
2-Acyl-sn-glycero-3-phosphoglycerol (n-C14:1) transporter via facilitated diffusion (periplasm) | 2-Acyl-sn-glycero-3-phosphoglycerol (n-C14:1) [periplasm] → 2-Acyl-sn-glycero-3-phosphoglycerol (n-C14:1) [cytosol] | several | - | - | -
2-Acyl-sn-glycero-3-phosphoglycerol (n-C16:0) transporter via facilitated diffusion (periplasm) | 2-Acyl-sn-glycero-3-phosphoglycerol (n-C16:0) [periplasm] → 2-Acyl-sn-glycero-3-phosphoglycerol (n-C16:0) [cytosol] | several | - | - | -
2-Acyl-sn-glycero-3-phosphoglycerol (n-C18:0) transporter via facilitated diffusion (periplasm) | 2-Acyl-sn-glycero-3-phosphoglycerol (n-C18:0) [periplasm] → 2-Acyl-sn-glycero-3-phosphoglycerol (n-C18:0) [cytosol] | several | - | - | -
2DHGLCNkt tpp | H+ [periplasm] + 2-Dehydro-D-gluconate [periplasm] → H+ [cytosol] + 2-Dehydro-D-gluconate [cytosol] | several | - | WP_091648321.1 | -
D Glycerate 2 phosphate phosphate antiporter periplasm | Phosphate [cytosol] + D-Glycerate 2-phosphate [periplasm] → D-Glycerate 2-phosphate [cytosol] + Phosphate [periplasm] | several | - | WP_091651755.1 | -
3,4DHBZ1t LPAREN pp RPAREN | H+ [periplasm] + 3,4-Dihydroxybenzoate [periplasm] ⇌ H+ [cytosol] + 3,4-Dihydroxybenzoate [cytosol] | several | - | WP_091652628.1 | -
H+/Isovalerate symport (periplasm) | H+ [periplasm] + 3-Methylbutanoic acid [periplasm] → H+ [cytosol] + 3-Methylbutanoic acid [cytosol] | several | - | WP_091652220.1 | -
Na+/Isovalerate symport (periplasm) | Sodium [periplasm] + 3-Methylbutanoic acid [periplasm] → Sodium [cytosol] + 3-Methylbutanoic acid [cytosol] | several | - | WP_091652220.1 | -
3 Phospho D glycerate phosphate antiporter periplasm | Phosphate [cytosol] + 3-Phospho-D-glycerate [periplasm] → 3-Phospho-D-glycerate [cytosol] + Phosphate [periplasm] | several | - | WP_091651755.1 | -
4 hydroxyphenylacetate transport in via proton symport periplasm | H+ [periplasm] + 4-Hydroxyphenylacetate [periplasm] → H+ [cytosol] + 4-Hydroxyphenylacetate [cytosol] | several | - | WP_091647639.1 or WP_091652599.1 or WP_091653243.1 or WP_091653290.1 | -
5-Dehydro-D-gluconate transport via proton symport, reversible (periplasm) | 5-Dehydro-D-gluconate [periplasm] + H+ [periplasm] ⇌ 5-Dehydro-D-gluconate [cytosol] + H+ [cytosol] | several | - | WP_091647600.1 | -
Acetoacetate transport via proton symport  (periplasm) | Acetoacetate [periplasm] + H+ [periplasm] ⇌ Acetoacetate [cytosol] + H+ [cytosol] | several | - | WP_091652694.1 | -
Acetate reversible transport via proton symport (periplasm) | Acetate [periplasm] + H+ [periplasm] ⇌ Acetate [cytosol] + H+ [cytosol] | several | - | WP_091652220.1 | -
Na+/Acetate symport (periplasm) | Acetate [periplasm] + Sodium [periplasm] ⇌ Acetate [cytosol] + Sodium [cytosol] | several | - | WP_091652220.1 | -
Adenine transport via proton symport (reversible) (periplasm) | Adenine [periplasm] + H+ [periplasm] ⇌ Adenine [cytosol] + H+ [cytosol] | several | - | WP_091649046.1 or WP_091650536.1 | -
D-alanyl-D-alanine (DalaDala) transport via ABC system (periplasm) | ATP [cytosol] + H2O [cytosol] + D-Alanyl-D-alanine [periplasm] → ADP [cytosol] + D-Alanyl-D-alanine [cytosol] + H+ [cytosol] + Phosphate [cytosol] | several | - | WP_091648379.1 and WP_091648516.1 and WP_091649663.1 and WP_091652210.1 | -
L-alanine transport in via proton symport (periplasm) | L-Alanine [periplasm] + H+ [periplasm] → L-Alanine [cytosol] + H+ [cytosol] | several | - | WP_091652093.1 | -
L-arabinose transport via proton symport (periplasm) | L-Arabinose [periplasm] + H+ [periplasm] ⇌ L-Arabinose [cytosol] + H+ [cytosol] | several | - | WP_091651100.1 or WP_091652628.1 | -
L-asparate transport via proton symport (3 H) (periplasm) | L-Aspartate [periplasm] + 3 H+ [periplasm] → L-Aspartate [cytosol] + 3 H+ [cytosol] | several | - | WP_091652229.1 | -
Beta-alanine transport in via proton symport (periplasm) | Beta-Alanine [periplasm] + H+ [periplasm] → Beta-Alanine [cytosol] + H+ [cytosol] | several | - | WP_091652093.1 | -
Butyrate transport via proton symport, reversible (periplasm) | Butyrate (n-C4:0) [periplasm] + H+ [periplasm] ⇌ Butyrate (n-C4:0) [cytosol] + H+ [cytosol] | several | - | WP_091652220.1 or WP_091652694.1 | -
Butyrate transport via sodium symport (periplasm) | Butyrate (n-C4:0) [periplasm] + Sodium [periplasm] → Butyrate (n-C4:0) [cytosol] + Sodium [cytosol] | several | - | WP_091652220.1 | -
L-Cysteinylglycine (Cys-Gly) transport via ABC system (periplasm) | ATP [cytosol] + H2O [cytosol] + Cys-Gly [periplasm] → ADP [cytosol] + Cys-Gly [cytosol] + H+ [cytosol] + Phosphate [cytosol] | several | - | WP_091648379.1 and WP_091648516.1 and WP_091649663.1 and WP_091652210.1 | -
L-carnitine outward transport (H+ antiport) | L-Carnitine [periplasm] + H+ [periplasm] ⇌ L-Carnitine [cytosol] + H+ [cytosol] | several | - | WP_091647458.1 | -
Crotonobetaine transport via ABC system (periplasm) | ATP [cytosol] + H2O [cytosol] + Crotonobetaine [periplasm] → ADP [cytosol] + Crotonobetaine [cytosol] + H+ [cytosol] + Phosphate [cytosol] | several | - | - | -
Cronobetaine outward transport (H+ antiport) | Crotonobetaine [periplasm] + H+ [periplasm] ⇌ Crotonobetaine [cytosol] + H+ [cytosol] | several | - | WP_091647458.1 | -
D-alanine transport in via proton symport (periplasm) | D-Alanine [periplasm] + H+ [periplasm] → D-Alanine [cytosol] + H+ [cytosol] | several | - | WP_091652093.1 | -
D-lactate transport via proton symport (periplasm) | H+ [periplasm] + D-Lactate [periplasm] ⇌ H+ [cytosol] + D-Lactate [cytosol] | several | - | WP_091648946.1 | -
D-serine transport in via proton symport (periplasm) | H+ [periplasm] + D-Serine [periplasm] → H+ [cytosol] + D-Serine [cytosol] | several | - | WP_091652093.1 | -
Enterochelin transport (secretion) | Enterochelin [cytosol] + H+ [periplasm] → H+ [cytosol] + Enterochelin [periplasm] | several | - | WP_091651882.1 | -
Fumarate transport via proton symport (3 H) (periplasm) | Fumarate [periplasm] + 3 H+ [periplasm] → Fumarate [cytosol] + 3 H+ [cytosol] | several | - | WP_091652229.1 | -
Succinate:fumarate antiporter (periplasm) | Succinate [cytosol] + Fumarate [periplasm] ⇌ Fumarate [cytosol] + Succinate [periplasm] | several | - | WP_091652229.1 | -
Succintate transport via proton symport (3 H) (periplasm) | 3 H+ [periplasm] + Succinate [periplasm] → 3 H+ [cytosol] + Succinate [cytosol] | several | - | WP_091652229.1 | -
D-galactonate transport via proton symport (periplasm) | D-Galactonate [periplasm] + H+ [periplasm] → D-Galactonate [cytosol] + H+ [cytosol] | several | - | WP_091647646.1 | -
D-galactarte transport via proton symport, reversible (periplasm) | D-Galactarate [periplasm] + H+ [periplasm] ⇌ D-Galactarate [cytosol] + H+ [cytosol] | several | - | WP_091653131.1 | -
D-gluconate transport via proton symport, reversible (periplasm) | D-Gluconate [periplasm] + H+ [periplasm] ⇌ D-Gluconate [cytosol] + H+ [cytosol] | several | - | WP_091647600.1 | -
D-glucarate transport via proton symport, reversible (periplasm) | D-Glucarate [periplasm] + H+ [periplasm] ⇌ D-Glucarate [cytosol] + H+ [cytosol] | several | - | WP_091653131.1 | -
D-glucose transport in via proton symport (periplasm) | D-Glucose [periplasm] + H+ [periplasm] → D-Glucose [cytosol] + H+ [cytosol] | several | - | WP_091651100.1 | -
L-glutamine transport via ABC system (periplasm) | ATP [cytosol] + H2O [cytosol] + L-Glutamine [periplasm] → ADP [cytosol] + L-Glutamine [cytosol] + H+ [cytosol] + Phosphate [cytosol] | several | 3.6.3.21 | (WP_091649238.1 and WP_091649242.1) or (WP_091649238.1 and WP_091649242.1 and WP_091651934.1) | -
Glycerol-3-phosphate : phosphate antiporter (periplasm) | Phosphate [cytosol] + Glycerol 3-phosphate [periplasm] → Glycerol 3-phosphate [cytosol] + Phosphate [periplasm] | several | - | WP_091652566.1 | -
D-glycerate transport via proton symport, reversible (periplasm) | (R)-Glycerate [periplasm] + H+ [periplasm] ⇌ (R)-Glycerate [cytosol] + H+ [cytosol] | several | - | WP_091653131.1 | -
Glycolate transport via proton symport, reversible (periplasm) | Glycolate [periplasm] + H+ [periplasm] ⇌ Glycolate [cytosol] + H+ [cytosol] | several | - | WP_091648946.1 | -
Glycine transport in via proton symport (periplasm) | Glycine [periplasm] + H+ [periplasm] → Glycine [cytosol] + H+ [cytosol] | several | - | WP_091652093.1 | -
Guanine transport in via proton symport (periplasm) | Guanine [periplasm] + H+ [periplasm] → Guanine [cytosol] + H+ [cytosol] | several | - | WP_091650536.1 | -
Guanine transport via diffusion (periplasm) | Guanine [periplasm] ⇌ Guanine [cytosol] | several | - | - | -
H2O transport via diffusion (periplasm) | H2O [periplasm] ⇌ H2O [cytosol] | several | - | none (spontaneous) | -
Hexanoate transport via proton symport, reversible (periplasm) | H+ [periplasm] + Hexanoate (n-C6:0) [periplasm] ⇌ H+ [cytosol] + Hexanoate (n-C6:0) [cytosol] | several | - | WP_091652694.1 | -
L-histidine transport via ABC system (periplasm) | ATP [cytosol] + H2O [cytosol] + L-Histidine [periplasm] → ADP [cytosol] + H+ [cytosol] + L-Histidine [cytosol] + Phosphate [cytosol] | several | 3.6.3.21 | WP_091649238.1 and WP_091649242.1 | -
Hypoxanthine transport in via proton symport (periplasm) | H+ [periplasm] + Hypoxanthine [periplasm] → H+ [cytosol] + Hypoxanthine [cytosol] | several | - | WP_091650536.1 | -
Hypoxanthine transport (periplasm) | Hypoxanthine [periplasm] ⇌ Hypoxanthine [cytosol] | several | - | - | -
ICITt kt | H+ [periplasm] + Isocitrate [periplasm] ⇌ H+ [cytosol] + Isocitrate [cytosol] | several | - | WP_091647703.1 | -
L-idonate transport via proton symport, reversible (periplasm) | H+ [periplasm] + L-Idonate [periplasm] ⇌ H+ [cytosol] + L-Idonate [cytosol] | several | 3.6.3 | WP_091647600.1 | -
KDO(2)-lipid IV A transport via ABC system (periplasm) | ATP [cytosol] + H2O [cytosol] + KDO(2)-lipid IV(A) [cytosol] → ADP [cytosol] + H+ [cytosol] + Phosphate [cytosol] + KDO(2)-lipid IV(A) [periplasm] | several | - | WP_091648707.1 | -
L-lactate reversible transport via proton symport (periplasm) | H+ [periplasm] + L-Lactate [periplasm] ⇌ H+ [cytosol] + L-Lactate [cytosol] | several | - | WP_091648946.1 | -
Malate transport via proton symport (3 H) (periplasm) | 3 H+ [periplasm] + L-Malate [periplasm] → 3 H+ [cytosol] + L-Malate [cytosol] | several | - | WP_091652229.1 | -
Melibiose transport in via antiport (periplasm) | Melibiose [cytosol] + H+ [periplasm] → H+ [cytosol] + Melibiose [periplasm] | several | - | - | -
Phosphatidate transport via ABC system (n-C12:0, periplasm) | ATP [cytosol] + H2O [cytosol] + 1,2-didodecanoyl-sn-glycerol 3-phosphate [cytosol] → ADP [cytosol] + H+ [cytosol] + Phosphate [cytosol] + 1,2-didodecanoyl-sn-glycerol 3-phosphate [periplasm] | several | - | WP_091648707.1 | -
Phosphatidate transport via ABC system (n-C14:0, periplasm) | ATP [cytosol] + H2O [cytosol] + 1,2-ditetradecanoyl-sn-glycerol 3-phosphate [cytosol] → ADP [cytosol] + H+ [cytosol] + Phosphate [cytosol] + 1,2-ditetradecanoyl-sn-glycerol 3-phosphate [periplasm] | several | - | WP_091648707.1 | -
Phosphatidate transport via ABC system (n-C16:0, periplasm) | ATP [cytosol] + H2O [cytosol] + 1,2-dihexadecanoyl-sn-glycerol 3-phosphate [cytosol] → ADP [cytosol] + H+ [cytosol] + Phosphate [cytosol] + 1,2-dihexadecanoyl-sn-glycerol 3-phosphate [periplasm] | several | - | WP_091648707.1 | -
Phosphatidate transport via ABC system (n-C16:1, periplasm) | ATP [cytosol] + H2O [cytosol] + 1,2-dihexadec-9-enoyl-sn-glycerol 3-phosphate [cytosol] → ADP [cytosol] + H+ [cytosol] + Phosphate [cytosol] + 1,2-dihexadec-9-enoyl-sn-glycerol 3-phosphate [periplasm] | several | - | WP_091648707.1 | -
Phosphatidate transport via ABC system (n-C18:0, periplasm) | ATP [cytosol] + H2O [cytosol] + 1,2-dioctadecanoyl-sn-glycerol 3-phosphate [cytosol] → ADP [cytosol] + H+ [cytosol] + Phosphate [cytosol] + 1,2-dioctadecanoyl-sn-glycerol 3-phosphate [periplasm] | several | - | WP_091648707.1 | -
Phosphatidate transport via ABC system (n-C18:1, periplasm) | ATP [cytosol] + H2O [cytosol] + 1,2-dioctadec-11-enoyl-sn-glycerol 3-phosphate [cytosol] → ADP [cytosol] + H+ [cytosol] + Phosphate [cytosol] + 1,2-dioctadec-11-enoyl-sn-glycerol 3-phosphate [periplasm] | several | - | WP_091648707.1 | -
Phosphatidylethanolamine transport via ABC system (n-C12:0, periplasm) | ATP [cytosol] + H2O [cytosol] + Phosphatidylethanolamine (didodecanoyl, n-C12:0) [cytosol] → ADP [cytosol] + H+ [cytosol] + Phosphate [cytosol] + Phosphatidylethanolamine (didodecanoyl, n-C12:0) [periplasm] | several | - | WP_091648707.1 | -
Phosphatidylethanolamine transport via ABC system (n-C14:0, periplasm) | ATP [cytosol] + H2O [cytosol] + Phosphatidylethanolamine (ditetradecanoyl, n-C14:0) [cytosol] → ADP [cytosol] + H+ [cytosol] + Phosphate [cytosol] + Phosphatidylethanolamine (ditetradecanoyl, n-C14:0) [periplasm] | several | - | WP_091648707.1 | -
Phosphatidylethanolamine transport via ABC system (n-C14:1, periplasm) | ATP [cytosol] + H2O [cytosol] + Phosphatidylethanolamine (ditetradec-7-enoyl, n-C14:1) [cytosol] → ADP [cytosol] + H+ [cytosol] + Phosphate [cytosol] + Phosphatidylethanolamine (ditetradec-7-enoyl, n-C14:1) [periplasm] | several | - | WP_091648707.1 | -
Phosphatidylethanolamine transport via ABC system (n-C16:0, periplasm) | ATP [cytosol] + H2O [cytosol] + Phosphatidylethanolamine (dihexadecanoyl, n-C16:0) [cytosol] → ADP [cytosol] + H+ [cytosol] + Phosphate [cytosol] + Phosphatidylethanolamine (dihexadecanoyl, n-C16:0) [periplasm] | several | - | WP_091648707.1 | -
Phosphatidylethanolamine transport via ABC system (n-C16:1, periplasm) | ATP [cytosol] + H2O [cytosol] + Phosphatidylethanolamine (dihexadec-9enoyl, n-C16:1) [cytosol] → ADP [cytosol] + H+ [cytosol] + Phosphate [cytosol] + Phosphatidylethanolamine (dihexadec-9enoyl, n-C16:1) [periplasm] | several | - | WP_091648707.1 | -
Phosphatidylethanolamine transport via ABC system (n-C18:0, periplasm) | ATP [cytosol] + H2O [cytosol] + Phosphatidylethanolamine (dioctadecanoyl, n-C18:0) [cytosol] → ADP [cytosol] + H+ [cytosol] + Phosphate [cytosol] + Phosphatidylethanolamine (dioctadecanoyl, n-C18:0) [periplasm] | several | - | WP_091648707.1 | -
Phosphatidylethanolamine transport via ABC system (n-C18:1, periplasm) | ATP [cytosol] + H2O [cytosol] + Phosphatidylethanolamine (dioctadec-11-enoyl, n-C18:1) [cytosol] → ADP [cytosol] + H+ [cytosol] + Phosphate [cytosol] + Phosphatidylethanolamine (dioctadec-11-enoyl, n-C18:1) [periplasm] | several | - | WP_091648707.1 | -
Phosphoenolpyruvate phosphate antiporter periplasm | Phosphate [cytosol] + Phosphoenolpyruvate [periplasm] → Phosphoenolpyruvate [cytosol] + Phosphate [periplasm] | several | - | WP_091651755.1 | -
N-acetylmuramate transport via PEP:Pyr PTS (periplasm) | Phosphoenolpyruvate [cytosol] + N-Acetylmuramate [periplasm] → N-acetylmuramate 6-phosphate [cytosol] + Pyruvate [cytosol] | several | - | - | -
Pyruvate reversible transport via proton symport (periplasm) | H+ [periplasm] + Pyruvate [periplasm] ⇌ H+ [cytosol] + Pyruvate [cytosol] | several | - | WP_091652220.1 | -
Phosphatidylglycerol transport via ABC system (n-C12:0, periplasm) | ATP [cytosol] + H2O [cytosol] + Phosphatidylglycerol (didodecanoyl, n-C12:0) [cytosol] → ADP [cytosol] + H+ [cytosol] + Phosphate [cytosol] + Phosphatidylglycerol (didodecanoyl, n-C12:0) [periplasm] | several | - | WP_091648707.1 | -
Phosphatidylglycerol transport via ABC system (n-C14:0, periplasm) | ATP [cytosol] + H2O [cytosol] + Phosphatidylglycerol (ditetradecanoyl, n-C14:0) [cytosol] → ADP [cytosol] + H+ [cytosol] + Phosphate [cytosol] + Phosphatidylglycerol (ditetradecanoyl, n-C14:0) [periplasm] | several | - | WP_091648707.1 | -
Phosphatidylglycerol transport via ABC system (n-C14:1, periplasm) | ATP [cytosol] + H2O [cytosol] + Phosphatidylglycerol (ditetradec-7-enoyl, n-C14:1) [cytosol] → ADP [cytosol] + H+ [cytosol] + Phosphate [cytosol] + Phosphatidylglycerol (ditetradec-7-enoyl, n-C14:1) [periplasm] | several | - | WP_091648707.1 | -
Phosphatidylglycerol transport via ABC system (n-C16:0, periplasm) | ATP [cytosol] + H2O [cytosol] + Phosphatidylglycerol (dihexadecanoyl, n-C16:0) [cytosol] → ADP [cytosol] + H+ [cytosol] + Phosphate [cytosol] + Phosphatidylglycerol (dihexadecanoyl, n-C16:0) [periplasm] | several | - | WP_091648707.1 | -
Phosphatidylglycerol transport via ABC system (n-C18:0, periplasm) | ATP [cytosol] + H2O [cytosol] + Phosphatidylglycerol (dioctadecanoyl, n-C18:0) [cytosol] → ADP [cytosol] + H+ [cytosol] + Phosphate [cytosol] + Phosphatidylglycerol (dioctadecanoyl, n-C18:0) [periplasm] | several | - | WP_091648707.1 | -
Protoheme transport via ABC system (periplasm) | ATP [cytosol] + H2O [cytosol] + Protoheme [cytosol] → ADP [cytosol] + H+ [cytosol] + Phosphate [cytosol] + Protoheme [periplasm] | several | 3.6.3.41 | WP_091649500.1 and WP_091649503.1 and WP_091649562.1 | -
H+/Propionate symporter (periplasm) | H+ [periplasm] + Propionate (n-C3:0) [periplasm] → H+ [cytosol] + Propionate (n-C3:0) [cytosol] | several | - | WP_091652220.1 | -
Na+/Propionate symporter (periplasm) | Sodium [periplasm] + Propionate (n-C3:0) [periplasm] → Sodium [cytosol] + Propionate (n-C3:0) [cytosol] | several | - | WP_091648047.1 or WP_091652220.1 | -
L-Prolinylglycine (Pro-Gly) transport via ABC system (periplasm) | ATP [cytosol] + H2O [cytosol] + L-Prolinylglycine [periplasm] → ADP [cytosol] + H+ [cytosol] + Phosphate [cytosol] + L-Prolinylglycine [cytosol] | several | - | WP_091648379.1 and WP_091648516.1 and WP_091649663.1 and WP_091652210.1 | -
L-proline reversible transport via proton symport (periplasm) | H+ [periplasm] + L-Proline [periplasm] ⇌ H+ [cytosol] + L-Proline [cytosol] | several | - | WP_091647458.1 | -
Na+/Proline-L symporter (periplasm) | Sodium [periplasm] + L-Proline [periplasm] → Sodium [cytosol] + L-Proline [cytosol] | several | - | WP_091648047.1 | -
Putrescine transport via ABC system (periplasm) | ATP [cytosol] + H2O [cytosol] + Putrescine [periplasm] → ADP [cytosol] + H+ [cytosol] + Phosphate [cytosol] + Putrescine [cytosol] | several | 3.6.3.31 | WP_091651330.1 | -
Putrescine/ornithine antiporter (periplasm) | Ornithine [cytosol] + Putrescine [periplasm] ⇌ Putrescine [cytosol] + Ornithine [periplasm] | several | - | WP_091648394.1 | -
Arginine/ornithine antiporter (periplasm) | Ornithine [cytosol] + L-Arginine [periplasm] ⇌ L-Arginine [cytosol] + Ornithine [periplasm] | several | - | - | -
L-arginine transport out via proton antiport (cytoplasm to periplasm) | L-Arginine [cytosol] + H+ [periplasm] → H+ [cytosol] + L-Arginine [periplasm] | several | - | WP_091649618.1 | -
L-arginine transport via ABC system (periplasm) | ATP [cytosol] + H2O [cytosol] + L-Arginine [periplasm] → ADP [cytosol] + L-Arginine [cytosol] + H+ [cytosol] + Phosphate [cytosol] | several | 3.6.3.21 | WP_091649238.1 and WP_091649242.1 | -
Putrescine transport in via proton symport | H+ [periplasm] + Putrescine [periplasm] → H+ [cytosol] + Putrescine [cytosol] | several | - | WP_091648394.1 | -
Pyridoxamine import | Pyridoxamine [periplasm] → Pyridoxamine [cytosol] | several | - | - | -
Pyruvate transport via sodium symport | Sodium [periplasm] + Pyruvate [periplasm] → Sodium [cytosol] + Pyruvate [cytosol] | several | - | WP_091652220.1 | -
L-serine reversible transport via proton symport (periplasm) | H+ [periplasm] + L-Serine [periplasm] ⇌ H+ [cytosol] + L-Serine [cytosol] | several | - | WP_091652870.1 | -
D Tartrate facilitated transport periplasm | D-tartrate [periplasm] ⇌ D-tartrate [cytosol] | several | - | - | -
D-tartrate transport via proton symport (3 H) (periplasm) | 3 H+ [periplasm] + D-tartrate [periplasm] → 3 H+ [cytosol] + D-tartrate [cytosol] | several | - | WP_091652229.1 | -
Uracil transport in via proton symport (periplasm) | H+ [periplasm] + Uracil [periplasm] → H+ [cytosol] + Uracil [cytosol] | several | - | WP_091650252.1 | -
Arsenate reversible transport via symport (periplasm) | H+ [periplasm] + Arsenate [periplasm] ⇌ Arsenate [cytosol] + H+ [cytosol] | several | - | WP_091648137.1 | -
Arsenate transporter via sodium antiport (periplasm) | Arsenate [cytosol] + Sodium [periplasm] → Sodium [cytosol] + Arsenate [periplasm] | several | - | WP_091650191.1 | -
Citrate transport out via proton antiport (periplasm) | Citrate [cytosol] + H+ [periplasm] → H+ [cytosol] + Citrate [periplasm] | several | - | - | -
CITt kt | Citrate [periplasm] + H+ [periplasm] → Citrate [cytosol] + H+ [cytosol] | several | - | WP_091647703.1 | -
D-carnitine outward transport (H+ antiport) | D-Carnitine [periplasm] + H+ [periplasm] ⇌ D-Carnitine [cytosol] + H+ [cytosol] | several | - | WP_091647458.1 | -
L-carnitine/D-carnitine antiporter (periplasm) | D-Carnitine [cytosol] + L-Carnitine [periplasm] → L-Carnitine [cytosol] + D-Carnitine [periplasm] | several | - | - | -
L-cysteine uptake via ABC system (periplasm) | ATP [cytosol] + H2O [cytosol] + L-Cysteine [periplasm] → ADP [cytosol] + L-Cysteine [cytosol] + H+ [cytosol] + Phosphate [cytosol] | several | 3.6.3.21 | WP_091649598.1 and WP_091649602.1 and WP_091653088.1 | -
L-cysteine export via facilitated transport | L-Cysteine [cytosol] → L-Cysteine [periplasm] | several | - | WP_091652777.1 | -
D-arabinose transport via proton symport (periplasm) | H+ [periplasm] + D Arabinose [periplasm] → H+ [cytosol] + D Arabinose [cytosol] | several | - | WP_091651100.1 or WP_091652628.1 | -
D-arabinose transport via proton antiport (periplasm) | H+ [periplasm] + D Arabinose [cytosol] → H+ [cytosol] + D Arabinose [periplasm] | several | - | WP_091648164.1 | -
Indole transport via proton symport, irreversible (periplasm) | H+ [cytosol] + Indole [cytosol] → H+ [periplasm] + Indole [periplasm] | several | - | WP_091649684.1 or (WP_091649684.1 and WP_091651087.1) or (WP_091649114.1 and WP_091649677.1 and WP_091649684.1) or (WP_091649114.1 and WP_091649684.1 and WP_091651087.1) | -
Indole transport via proton symport, reversible (periplasm) | H+ [periplasm] + Indole [periplasm] ⇌ H+ [cytosol] + Indole [cytosol] | several | - | - | -
L-lysine transport via ABC system (periplasm) | ATP [cytosol] + H2O [cytosol] + L-Lysine [periplasm] → ADP [cytosol] + H+ [cytosol] + L-Lysine [cytosol] + Phosphate [cytosol] | several | 3.6.3.21 | WP_091649238.1 and WP_091649242.1 | -
L-lysine transport out via proton antiport (cytoplasm to periplasm) | L-Lysine [cytosol] + H+ [periplasm] → H+ [cytosol] + L-Lysine [periplasm] | several | - | WP_091649618.1 | -
L-lysine transport in via proton symport (periplasm) | H+ [periplasm] + L-Lysine [periplasm] → H+ [cytosol] + L-Lysine [cytosol] | several | - | WP_091647212.1 | -

Genes: WP_091648321.1, WP_091651755.1, WP_091652628.1, WP_091652220.1, WP_091647639.1, WP_091652599.1, WP_091653243.1, WP_091653290.1, WP_091647600.1, WP_091652694.1, WP_091649046.1, WP_091650536.1, WP_091648379.1, WP_091648516.1, WP_091649663.1, WP_091652210.1, WP_091652093.1, WP_091651100.1, WP_091649238.1, WP_091649242.1, WP_091649618.1, WP_091648137.1, WP_091650191.1, WP_091652229.1, WP_091647703.1, WP_091647458.1, WP_091649598.1, WP_091649602.1, WP_091653088.1, WP_091652777.1, WP_091648164.1, WP_091648946.1, WP_091651882.1, WP_091647646.1, WP_091653131.1, WP_091651934.1, WP_091652566.1, WP_091649684.1, WP_091651087.1, WP_091649114.1, WP_091649677.1, WP_091648707.1, WP_091647212.1, WP_091649500.1, WP_091649503.1, WP_091649562.1, WP_091648047.1, WP_091651330.1, WP_091648394.1, WP_091652870.1, WP_091650252.1